Cardiolipin Biosynthesis CL(i-13:0/16:0/a-17:0/i-22:0) (SMP0235529)

Organism: Homo sapiens
Category: Metabolite Pathway / Metabolic

Description:
Cardiolipin (CL) is an important component of the inner mitochondrial membrane where it constitutes about 20% of the total lipid composition. It is essential for the optimal function of numerous enzymes that are involved in mitochondrial energy metabolism (Wikipedia). Cardiolipin biosynthesis occurs mainly in the mitochondria, but there also exists an alternative synthesis route for CDP-diacylglycerol that takes place in the endoplasmic reticulum. This second route may supplement this pathway. All membrane-localized enzymes are coloured dark green in the image. First, dihydroxyacetone phosphate (or glycerone phosphate) from glycolysis is used by the cytosolic enzyme glycerol-3-phosphate dehydrogenase [NAD(+)] to synthesize sn-glycerol 3-phosphate. Second, the mitochondrial outer membrane enzyme glycerol-3-phosphate acyltransferase esterifies an acyl-group to the sn-1 position of sn-glycerol 3-phosphate to form 1-acyl-sn-glycerol 3-phosphate (lysophosphatidic acid or LPA). Third, the enzyme 1-acyl-sn-glycerol-3-phosphate acyltransferase converts LPA into phosphatidic acid (PA or 1,2-diacyl-sn-glycerol 3-phosphate) by esterifying an acyl-group to the sn-2 position of the glycerol backbone. PA is then transferred to the inner mitochondrial membrane to continue cardiolipin synthesis. Fourth, magnesium-dependent phosphatidate cytidylyltransferase catalyzes the conversion of PA into CDP-diacylglycerol. Fifth, CDP-diacylglycerol--glycerol-3-phosphate 3-phosphatidyltransferase synthesizes phosphatidylglycerophosphate (PGP). Sixth, phosphatidylglycerophosphatase and protein-tyrosine phosphatase dephosphorylates PGP to form phosphatidylglycerol (PG). Last, cardiolipin synthase catalyzes the synthesis of cardiolipin by transferring a phosphatidyl group from a second CDP-diacylglycerol to PG. It requires a divalent metal cation cofactor.

Reactions among these elements:
1. Dihydroxyacetone phosphate + NADH => Glycerol 3-phosphate + NAD; catalyst: Glycerol-3-phosphate dehydrogenase [NAD(+)], cytoplasmic (GPD1)
2. Isotridecanoyl-CoA + Glycerol 3-phosphate => Coenzyme A + LysoPA(i-13:0/0:0); catalyst: Glycerol-3-phosphate acyltransferase (GPAM)

Proteins:
Glycerol-3-phosphate dehydrogenase [NAD(+)], cytoplasmic (GPD1, P21695); 1-Acyl-sn-glycerol-3-phosphate acyltransferase epsilon (AGPAT5, Q9NUQ2); Phosphatidate cytidylyltransferase 2 (CDS2, O95674); CDP-diacylglycerol--glycerol-3-phosphate 3-phosphatidyltransferase, mitochondrial (PGS1, Q32NB8); Phosphatidylglycerophosphatase and protein-tyrosine phosphatase 1 (PTPMT1, Q8WUK0); Cardiolipin synthase (CRLS1, Q9UJA2); Glycerol-3-phosphate acyltransferase

Genes in the diagram:
GPAM

Metabolites:
CDP-DG(a-17:0/i-22:0); Coenzyme A; Cytidine monophosphate; Cytidine triphosphate; Dihydroxyacetone phosphate; Glycerol 3-phosphate; Hydrogen Ion; Isotridecanoyl-CoA; LysoPA(i-13:0/0:0); NAD; NADH; PG(16:0/16:0); Phosphate; Pyrophosphate; Water

References:
PMID 16678169, PMID 21173190, PMID 22409430, PMID 18238778, PMID 24549054, PMID 7772607, PMID 14702039, PMID 17974005